One subsystem of AGORA2 Escherichia coli KTE157, a genome-scale metabolic model of Escherichia coli KTE157, version 2.01: 4 reactions and 9 genes.

- Geranyl diphosphate + H2O <-> (3R)-Linalool + Diphosphate in the cytosol. geranyl-diphosphate diphosphate-lyase [(3R)-linalool-forming], encoded by WP_000424181.1 or WKC_RS19270.
- H2O + NAD+ + trans-Citral <-> Geranic acid + 2 H+ + NADH in the cytosol. geranial:NAD+ oxidoreductase, encoded by WP_000799949.1 or WP_001289157.1 or WKC_RS06945.
- 3-Hydroxy-5-methylhex-4-enoyl-CoA + NAD+ <-> 5-Methyl-3-oxo-4-hexenoyl-CoA + H+ + NADH in the cytosol. 3-hydroxy-5-methylhex-4-enoyl-CoA:NAD+ oxidoreductase, encoded by WKC_RS04780 or WKC_RS12460.
- 3-Hydroxy-3-(4-methylpent-3-en-1-yl)glutaryl-CoA <-> 7-Methyl-3-oxo-6-octenoyl-CoA + Acetate in the cytosol. 3-hydroxy-3-(4-methylpent-3-en-1-yl)glutaryl-CoA acetate-lyase, encoded by WP_000224714.1 or WKC_RS08215.

Genes: WP_000424181.1, WKC_RS19270, WP_000799949.1, WP_001289157.1, WKC_RS06945, WKC_RS04780, WKC_RS12460, WP_000224714.1, WKC_RS08215

Subsystem: Geraniol degradation